RA2 (SystemsBioinformatics/pub-data): Reactions with no subsystem
Organism: Pseudomonas putida KT2440
121 reactions and 204 genes.

1. cellobiose glucohydrolase, EC 3.2.1.21
   H2O + Cellobiose ⇌ 2 beta-D-Glucose  (system)
   Genes: PP_1403

2. glutathione:NAD+ oxidoreductase, EC 1.8.1.7
   NAD+ + 2 Glutathione ⇌ NADH + H+ + Glutathione disulfide  (system)
   Genes: PP_3819

3. carbonate hydro-lyase (carbon-dioxide-forming);, EC 4.2.1.1
   Carbonic acid ⇌ H2O + CO2  (system)
   Genes: PP_0100

4. adenosine-3',5'-bisphosphate 3'-phosphohydrolase, EC 3.1.3.7, 3.1.3.97
   H2O + Adenosine 3',5'-bisphosphate ⇌ Orthophosphate + AMP  (system)
   Genes: PP_0261 or PP_4500

5. (S)-Malate:oxygen oxidoreductase, EC 1.1.5.4
   Oxygen + (S)-Malate ⇌ Hydrogen peroxide + Oxaloacetate  (system)
   Genes: PP_1251 or PP_2925 or PP_0751

6. glycine:acceptor oxidoreductase (cyanide-forming), EC 1.4.99.5
   2 Acceptor + Glycine ⇌ CO2 + 2 Reduced acceptor + H+ + Cyanide ion  (system)
   Genes: PP_4456

7. AMP,sulfite:acceptor oxidoreductase (adenosine-5'-phosphosulfate-forming), EC 1.8.99.2
   AMP + Acceptor + Sulfite ⇌ Reduced acceptor + Adenylyl sulfate  (system)
   Genes: PP_0205

8. NADH:ubiquinone oxidoreductase, EC 1.6.5.3
   Acceptor + Ubiquinol ⇌ Reduced acceptor + Ubiquinone  (system)
   Genes: PP_4121 or PP_4122 or PP_4123 or PP_2184 or PP_4124 or PP_2185 or PP_4125 or PP_4129 or PP_2230 or PP_4130 or PP_4131

9. (deoxyribonucleotide)n:5'-phospho-(deoxyribonucleotide)m ligase (AMP-forming), EC 6.5.1.1, 6.5.1.6, 6.5.1.7
   ATP + C00039(n) + C02128(m) ⇌ Diphosphate + AMP + C00039(n+m)  (system)
   Genes: PP_3260 or PP_1105

10. (deoxyribonucleotide)n:5'-phospho-(deoxyribonucleotide)m ligase (AMP-forming, NMN-forming), EC 6.5.1.2, 6.5.1.6
   NAD+ + C00039(n) + C02128(m) ⇌ AMP + C00039(n+m) + Nicotinamide D-ribonucleotide  (system)
   Genes: PP_4274 or PP_4968 or PP_1105

11. (deoxyribonucleotide)n:5'-phospho-(deoxyribonucleotide)m ligase (ADP), EC 6.5.1.7
   ADP + C00039(n) + C02128(m) ⇌ Orthophosphate + AMP + C00039(n+m)  (system)
   Genes: PP_1105

12. (deoxyribonucleotide)n:5'-phospho-(deoxyribonucleotide)m ligase (GTP), EC 6.5.1.7
   C00039(n) + GTP + C02128(m) ⇌ Diphosphate + C00039(n+m) + GMP  (system)
   Genes: PP_1105

13. adenosylcobinamide-GDP:alpha-ribazole adenosylcobinamide-phosphotransferase, EC 2.7.8.26
   N1-(5-Phospho-alpha-D-ribosyl)-5,6-dimethylbenzimidazole + Adenosine-GDP-cobinamide ⇌ GMP + Adenosylcobalamin 5'-phosphate  (system)
   Genes: PP_1681

14. adenosylcobalamin-5'-phosphate phosphohydrolase, EC 3.1.3.73
   H2O + Adenosylcobalamin 5'-phosphate ⇌ Orthophosphate + Cobamide coenzyme  (system)
   Genes: PP_1680

15. S-adenosyl-L-methionine:tRNA guanine N1-methyltransferase;, EC 2.1.1.228
   S-Adenosyl-L-methionine + tRNA guanine ⇌ S-Adenosyl-L-homocysteine + tRNA containing N1-methylguanine  (system)
   Genes: PP_1464

16. S-adenosyl-L-methionine:tRNA 5-methylaminomethyl-2-thiouridine methyltransferase;, EC 2.1.1.61
   S-Adenosyl-L-methionine + tRNA containing 5-aminomethyl-2-thiouridine ⇌ S-Adenosyl-L-homocysteine + tRNA containing 5-methylaminomethyl-2-thiouridylate  (system)
   Genes: PP_1751

17. S-adenosyl-L-methione:demethylmenaquinol methyltransferase, EC 2.1.1.163
   S-Adenosyl-L-methionine + Demethylmenaquinol ⇌ S-Adenosyl-L-homocysteine + Menaquinol  (system)
   Genes: PP_5011

18. [ribosomal protein S12]-L-aspartate:sulfur-donor,S-adenosyl-L-methionine C3-methylthiotransferase, EC 2.8.4.4
   2 S-Adenosyl-L-methionine + Sulfur donor + [Ribosomal protein S12]-L-aspartate ⇌ S-Adenosyl-L-homocysteine + L-Methionine + 5'-Deoxyadenosine + [Ribosomal protein S12]-3-methylthioaspartate  (system)
   Genes: PP_1197

19. S-adenosyl-L-methionine:3-O-phospho-alpha-D-Man-(1->2)-alpha-D-Man-(1->2)-alpha-D-Man-(1->3)-alpha-D-Man-(1->3)-[alpha-D-Man-(1->2)-alpha-D-Man-(1->2)-alpha-D-Man-(1->3)-alpha-D-Man-(1->3)]n-alpha-D-Man-(1->3)-alpha-D-Man-(1->3)-alpha-D-GlcNAc-alpha-diphospho-ditrans,octacis-undecaprenol 3-phospho-methyltransferase, EC 2.1.1.294
   S-Adenosyl-L-methionine + 3-O-Phospho-alpha-D-Man-(1->2)-alpha-D-Man-(1->2)-alpha-D-Man-(1->3)-alpha-D-Man-(1->3)-[alpha-D-Man-(1->2)-alpha-D-Man-(1->2)-alpha-D-Man-(1->3)-alpha-D-Man-(1->3)]n-alpha-D-Man-(1->3)-alpha-D-Man-(1->3)-alpha-D-GlcNAc-diphospho-ditrans,octacis-undecaprenol ⇌ S-Adenosyl-L-homocysteine + 3-O-Methylphospho-alpha-D-Man-(1->2)-alpha-D-Man-(1->2)-alpha-D-Man-(1->3)-alpha-D-Man-(1->3)-[alpha-D-Man-(1->2)-alpha-D-Man-(1->2)-alpha-D-Man-(1->3)-alpha-D-Man-(1->3)]n-alpha-D-Man-(1->3)-alpha-D-Man-(1->3)-alpha-D-GlcNAc-diphospho-ditrans,octacis-undecaprenol  (system)
   Genes: PP_1780

20. S-adenosyl-L-methionine:[protein]-L-glutamine (N5-glutamine)-methyltransferase, EC 2.1.1.297, 2.1.1.298
   S-Adenosyl-L-methionine + Protein glutamine ⇌ S-Adenosyl-L-homocysteine + Protein N5-methyl-L-glutamine  (system)
   Genes: PP_0734 or PP_1827

21. menaquinol:O2 oxidoreductase (H+-transporting), EC 1.10.3.12
   Oxygen + 2 Menaquinol ⇌ 2 H2O + 2 Menaquinone  (system)
   Genes: PP_0813 or PP_0812 or PP_0814

22. D-glucose-6-phosphate:NADP+ 1-oxidoreductase, EC 1.1.1.49, 1.1.1.363
   NADP+ + D-Glucose 6-phosphate ⇌ NADPH + H+ + D-Glucono-1,5-lactone 6-phosphate  (system)
   Genes: PP_5351 or PP_1022 or PP_4042

23. L-valine:NADP+ oxidoreductase (deaminating), EC 1.4.1.8
   H2O + NADP+ + L-Valine ⇌ NADPH + Ammonia + H+ + 3-Methyl-2-oxobutanoic acid  (system)
   Genes: PP_4617

24. acyl-[acyl-carrier protein]:NADP+ oxidoreductase, EC 1.3.1.10, 1.3.1.39, 1.3.1.104
   NADP+ + Acyl-[acyl-carrier protein] ⇌ NADPH + H+ + trans-2,3-Dehydroacyl-[acyl-carrier protein]  (system)
   Genes: PP_3926

25. 5,6-dihydrothymine:NAD+ oxidoreductase, EC 1.3.1.1
   NAD+ + 5,6-Dihydrothymine ⇌ NADH + H+ + Thymine  (system)
   Genes: PP_4038 or PP_4037

26. Dihydrolipoamide:NAD+ oxidoreductase, EC 1.8.1.4
   NAD+ + Dihydrolipoamide ⇌ NADH + H+ + Lipoamide  (system)
   Genes: PP_5366 or PP_4187 or PP_4404

27. (3R)-3-hydroxyacyl-CoA:NADP+ oxidoreductase, EC 1.1.1.36
   NADP+ + (3R)-3-Hydroxyacyl-CoA ⇌ NADPH + H+ + 3-Oxoacyl-CoA  (system)
   Genes: PP_1914 or PP_2783 or PP_1946 or PP_1953 or PP_3926 or PP_3073 or PP_2784

28. dTDPglucose 4-epimerase, EC 5.1.3.2
   dTDP-glucose ⇌ dTDP-galactose  (system)
   Genes: PP_3129 or PP_0501 or PP_1785

29. 3-mercaptopyruvate:cyanide sulfurtransferase, EC 2.8.1.2
   Mercaptopyruvate + Hydrogen cyanide ⇌ Pyruvate + Thiocyanate  (system)
   Genes: PP_5118 or PP_4907

30. pyruvate:[dihydrolipoyllysine-residue acetyltransferase]-lipoyllysine 2-oxidoreductase (decarboxylating, acceptor-acetylating), EC 1.2.4.1
   Pyruvate + Enzyme N6-(lipoyl)lysine ⇌ CO2 + [Dihydrolipoyllysine-residue acetyltransferase] S-acetyldihydrolipoyllysine  (system)
   Genes: PP_0555 or PP_4402 or PP_0554 or PP_0339

31. 2-Acetolactate pyruvate-lyase (carboxylating), EC 2.2.1.6
   Thiamin diphosphate + 2-Acetolactate ⇌ Pyruvate + 2-(alpha-Hydroxyethyl)thiamine diphosphate  (system)
   Genes: PP_4680 or PP_1157 or PP_3365 or PP_4679

32. (S)-2-Acetolactate pyruvate-lyase (carboxylating), EC 2.2.1.6
   Thiamin diphosphate + (S)-2-Acetolactate ⇌ Pyruvate + 2-(alpha-Hydroxyethyl)thiamine diphosphate  (system)
   Genes: PP_4680 or PP_1157 or PP_3365 or PP_4679

33. (S)-2-Aceto-2-hydroxybutanoate pyruvate-lyase (carboxylating), EC 2.2.1.6
   2-Oxobutanoate + 2-(alpha-Hydroxyethyl)thiamine diphosphate ⇌ Thiamin diphosphate + (S)-2-Aceto-2-hydroxybutanoate  (system)
   Genes: PP_4680 or PP_1157 or PP_3365 or PP_4679

34. Gallate:oxygen 3,4-oxidoreductase (decyclizing), EC 1.13.11.3
   Oxygen + Gallate ⇌ H2O + 2-Pyrone-4,6-dicarboxylate  (system)
   Genes: PP_4655 or PP_4656

35. gallate:oxygen 4,5-oxidoreductase (decyclizing), EC 1.13.11.8, 1.13.11.57
   Oxygen + Gallate ⇌ (1E,3E)-4-Hydroxybuta-1,3-diene-1,2,4-tricarboxylate  (system)
   Genes: PP_2518

36. O3-Acetyl-L-serine acetate-lyase (adding hydrogen sulfide), EC 2.5.1.47
   O-Acetyl-L-serine + Hydrogen selenide ⇌ Acetate + L-Selenocysteine  (system)
   Genes: PP_4571 or PP_1654 or PP_1113

37. O3-acetyl-L-serine:thiosulfate 2-amino-2-carboxyethyltransferase (reducing, L-cysteine-forming);, EC 2.5.1.47, 2.5.1.49
   H+ + Thiosulfate + Thioredoxin + O-Acetyl-L-serine ⇌ Acetate + Sulfite + L-Cysteine + Thioredoxin disulfide  (system)
   Genes: PP_4571 or PP_1654 or PP_1113 or PP_0659 or PP_2528

38. O-Acetylhomoserine succinate-lyase (adding cysteine), EC 2.5.1.48
   O-Acetyl-L-homoserine + L-Selenocysteine ⇌ Acetate + L-Selenocystathionine  (system)
   Genes: PP_0659

39. Selenocystathionine Lysteine-lyase (deaminating), EC 4.4.1.1
   H2O + L-Selenocystathionine ⇌ Ammonia + 2-Oxobutanoate + L-Selenocysteine  (system)
   Genes: PP_0659 or PP_4594

40. L-Serine hydro-lyase (adding homocysteine), EC 4.2.1.22
   L-Serine + Selenohomocysteine ⇌ H2O + L-Selenocystathionine  (system)
   Genes: PP_4571

41. O-Succinyl-L-homoserine succinate-lyase (adding cysteine), EC 2.5.1.48
   Succinate + Cystathionine ⇌ L-Cysteine + O-Succinyl-L-homoserine  (system)
   Genes: PP_0659

42. L-cysteine:sulfur-acceptor sulfurtransferase, EC 2.8.1.7
   L-Cysteine + [Protein]-L-cysteine ⇌ L-Alanine + [Protein]-S-sulfanyl-L-cysteine  (system)
   Genes: PP_0842 or PP_2435 or PP_4350 or PP_1529

43. N-Acetylmuramoyl-Ala amidohydrolase, EC 3.5.1.28
   H2O + N-Acetylmuramoyl-Ala ⇌ L-Alanine + N-Acetylmuramate  (system)
   Genes: PP_4897

44. [enzyme]-S-sulfanylcysteine:sulfur-acceptor sulfurtransferase, EC 2.8.1.7
   [Protein]-L-cysteine + [Enzyme]-S-sulfanylcysteine ⇌ [Enzyme]-cysteine + [Protein]-S-sulfanyl-L-cysteine  (system)
   Genes: PP_0842 or PP_2435 or PP_4350

45. [enzyme]-S-sulfanylcysteine:tRNA-uridine sulfurtransferase (ATP-hydrolysing), EC 2.8.1.13
   ATP + tRNA uridine + [Enzyme]-S-sulfanylcysteine ⇌ Diphosphate + AMP + [Enzyme]-cysteine + tRNA containing 2-thiouridine  (system)
   Genes: PP_4014

46. NADH:(quinone-acceptor) oxidoreductase, EC 1.6.5.2
   NADH + H+ + Vitamin K ⇌ NAD+ + Reduced Vitamin K  (system)
   Genes: PP_3720 or PP_1644

47. tRNA-guanosine34:queuine tRNA-D-ribosyltransferase, EC 2.4.2.29
   Queuine + tRNA guanine ⇌ Guanine + tRNA queuine  (system)
   Genes: PP_0833

48. tRNA-guanosine34:7-aminomethyl-7-carbaguanine tRNA-D-ribosyltransferase, EC 2.4.2.29
   tRNA guanine + 7-Aminomethyl-7-carbaguanine ⇌ Guanine + tRNA 7-aminomethyl-7-carbaguanine  (system)
   Genes: PP_0833

49. L-leucyl-tRNA(Leu):protein leucyltransferase, EC 2.3.2.6
   Protein + L-Leucyl-tRNA ⇌ tRNA(Leu) + L-Leucyl-protein  (system)
   Genes: PP_4005

50. L-leucyl-tRNA(Leu):[protein] N-terminal L-lysine leucyltransferase, EC 2.3.2.6
   L-Leucyl-tRNA + L-Lysyl-protein ⇌ tRNA(Leu) + L-Leucyl-L-lysyl-protein  (system)
   Genes: PP_4005

51. L-leucyl-tRNA(Leu):[protein] N-terminal L-arginine leucyltransferase, EC 2.3.2.6
   L-Leucyl-tRNA + L-Arginyl-protein ⇌ tRNA(Leu) + L-Leucyl-L-arginyl-protein  (system)
   Genes: PP_4005

52. L-leucyl-tRNA(Leu):[protein] N-terminal L-glutamate leucyltransferase, EC 2.3.2.29
   L-Leucyl-tRNA + L-Glutamyl-protein ⇌ tRNA(Leu) + L-Leucyl-L-glutamyl-protein  (system)
   Genes: PP_4006

53. L-leucyl-tRNA(Leu):[protein] N-terminal L-aspartate leucyltransferase, EC 2.3.2.29
   L-Leucyl-tRNA + L-Aspartyl-protein ⇌ tRNA(Leu) + L-Leucyl-L-aspartyl-protein  (system)
   Genes: PP_4006

54. (5-Glutamyl)-peptide:amino-acid 5-glutamyltransferase, EC 2.3.2.2
   Amino acid + Leukotriene C4 ⇌ 5-L-Glutamyl amino acid + Leukotriene D4  (system)
   Genes: PP_3535 or PP_4659

55. Monocarboxylic acid amide amidohydrolase, EC 3.5.1.4
   H2O + Monocarboxylic acid amide ⇌ Ammonia + Carboxylate  (system)
   Genes: PP_2932

56. (R)-2,3-dihydroxy-3-methylbutanoate:NADP+ oxidoreductase (isomerizing), EC 1.1.1.86, 1.1.1.383
   NADP+ + (R)-2,3-Dihydroxy-3-methylbutanoate ⇌ NADPH + H+ + (S)-2-Acetolactate  (system)
   Genes: PP_4678

57. rxn03129, EC 1.3.99.-
   FAD + 3alpha,7alpha-Dihydroxy-5beta-cholestanoyl-CoA ⇌ FADH2 + 3alpha,7alpha-Dihydroxy-5beta-cholest-24-enoyl-CoA  (system)
   Genes: PP_3492 or PP_2216 or PP_3725

58. rxn03148, EC 1.3.99.-
   FAD + 3alpha,7alpha,12alpha-Trihydroxy-5beta-cholestanoyl-CoA ⇌ FADH2 + 3alpha,7alpha,12alpha-Trihydroxy-5beta-cholest-24-enoyl-CoA  (system)
   Genes: PP_3492 or PP_2216 or PP_3725

59. ATP:L-selenomethione S-adenosyltransferase, EC 2.5.1.6
   H2O + ATP + L-Selenomethionine ⇌ Orthophosphate + Diphosphate + Se-Adenosylselenomethionine  (system)
   Genes: PP_4967

60. rxn03282, EC 1.1.1.1
   NAD+ + 3alpha,7alpha,26-Trihydroxy-5beta-cholestane ⇌ NADH + H+ + 3alpha,7alpha-Dihydroxy-5beta-cholestan-26-al  (system)
   Genes: PP_5210 or PP_2988 or PP_4760

61. 3alpha,7alpha-Dihydroxy-5beta-cholestan-26-al:NAD+ oxidoreductase, EC 1.2.1.3
   H2O + NAD+ + 3alpha,7alpha-Dihydroxy-5beta-cholestan-26-al ⇌ NADH + H+ + 3alpha,7alpha-Dihydroxy-5beta-cholestanate  (system)
   Genes: PP_2487 or PP_3646 or PP_1948 or PP_0708 or PP_5372 or PP_2694 or PP_5120 or PP_5258

62. (5-L-glutamyl)-peptide:Se-Methylselenocysteine 5-glutamyltransferase, EC 2.3.2.2
   (5-L-Glutamyl)-peptide + Se-Methyl-L-selenocysteine ⇌ Peptide + gamma-Glutamyl-Se-methylselenocysteine  (system)
   Genes: PP_3535 or PP_4659

63. Se-Adenosylselenohomocysteine hydrolase, EC 3.3.1.1
   H2O + Se-Adenosyl-L-selenohomocysteine ⇌ Adenosine + Selenohomocysteine  (system)
   Genes: PP_4976

64. Cyanoglycoside glucohydrolase, EC 3.2.1.21
   H2O + Cyanoglycoside ⇌ D-Glucose + Cyanohydrin  (system)
   Genes: PP_1403

65. rxn03874, EC 4.2.1.17
   H2O + Crotonoyl-CoA ⇌ 3-Hydroxybutanoyl-CoA  (system)
   Genes: PP_3491 or PP_3284 or PP_4030 or PP_1412 or PP_3732

66. (S)-3-Hydroxybutanoyl-CoA:NADP+ oxidoreductase, EC 1.1.1.157
   NADP+ + 3-Hydroxybutanoyl-CoA ⇌ NADPH + H+ + Acetoacetyl-CoA  (system)
   Genes: PP_3282 or PP_3755

67. 4-(phosphonooxy)threonine:NAD oxidoreductase, EC 1.1.1.262
   NAD+ + O-Phospho-4-hydroxy-L-threonine ⇌ NADH + CO2 + H+ + 3-Amino-2-oxopropyl phosphate  (system)
   Genes: PP_0402

68. GTP:GTP guanylyltransferase, EC 2.7.7.65
   2 GTP ⇌ 2 Diphosphate + 3',5'-Cyclic diGMP  (system)
   Genes: PP_0563 or PP_4959 or PP_1494 or PP_3761 or PP_1411 or PP_2097 or PP_0129 or PP_3932 or PP_0798 or PP_3348 or PP_0216 or PP_2413 or PP_4405 or PP_2505 or PP_4670 or PP_3242 or PP_1155

69. cyclic bis(3->5')diguanylate 3-guanylylhydrolase, EC 3.1.4.52
   H2O + 3',5'-Cyclic diGMP ⇌ 5'-Phosphoguanylyl(3'->5')guanosine  (system)
   Genes: PP_4959 or PP_1983 or PP_2258 or PP_3319 or PP_0386 or PP_0672 or PP_0218 or PP_0337 or PP_0914 or PP_3581 or PP_1154 or PP_5263 or PP_1144 or PP_3182 or PP_1761 or PP_3711 or PP_0131 or PP_3435

70. tRNA containing 5-carboxymethylaminomethyl-2-thiouridine:oxygen oxidoreductase, EC 1.5.3.-
   H2O + Oxygen + tRNA containing 5-carboxymethylaminomethyl-2-thiouridine ⇌ Hydrogen peroxide + Glyoxylate + tRNA containing 5-aminomethyl-2-thiouridine  (system)
   Genes: PP_1751

71. 2-dehydro-L-idonate:NADP+ 5-oxidoreductase, EC 1.1.1.274, 1.1.1.346
   NADP+ + 2-Dehydro-L-idonate ⇌ NADPH + H+ + 2,5-Didehydro-D-gluconate  (system)
   Genes: PP_2368 or PP_3671

72. acyl-ACP:sn-glycerol-3-phosphate 1-O-acyltransferase, EC 2.3.1.15
   sn-Glycerol 3-phosphate + Acyl-[acyl-carrier protein] ⇌ Acyl-carrier protein + 1-Acyl-sn-glycerol 3-phosphate  (system)
   Genes: PP_1520 or PP_1912 or PP_0391

73. (9Z)-hexadec-9-enoyl-[acyl-carrier protein]:KDO2-lipid IV(A) O-palmitoleoyltransferase, EC 2.3.1.242
   Di[3-deoxy-D-manno-octulosonyl]-lipid IV(A) + Hexadecenoyl-[acyl-carrier protein] ⇌ Acyl-carrier protein + (9Z)-Hexadec-9-enoyl-KDO2-lipid IV(A)  (system)
   Genes: PP_1735

74. CTP,CTP,ATP:tRNA cytidylyl,cytidylyl,adenylyltransferase, EC 2.7.7.72
   ATP + 2 CTP + tRNA precursor ⇌ 3 Diphosphate + tRNA with a 3' CCA end  (system)
   Genes: PP_0394 or PP_4697

75. ATP:tRNA adenylyltransferase, EC 2.7.7.72
   ATP + tRNA with a 3' CC end ⇌ Diphosphate + tRNA with a 3' CCA end  (system)
   Genes: PP_0394 or PP_4697

76. CTP:tRNA cytidylyltransferase, EC 2.7.7.72
   CTP + tRNA precursor ⇌ Diphosphate + tRNA with a 3' cytidine  (system)
   Genes: PP_0394 or PP_4697

77. CTP:tRNA cytidylyltransferase, EC 2.7.7.72
   CTP + tRNA with a 3' cytidine ⇌ Diphosphate + tRNA with a 3' CC end  (system)
   Genes: PP_0394 or PP_4697

78. D-amino acid:quinone oxidoreductase (deaminating), EC 1.4.5.1
   H2O + D-Amino acid + Quinone ⇌ Ammonia + 2-Oxo acid + Hydroquinone (C15603)  (system)
   Genes: PP_5270 or PP_4434 or PP_3596 or PP_4311

79. D-alanine:(R)-lactate ligase (ADP-forming), EC 6.1.2.1
   ATP + D-Alanine + (R)-Lactate ⇌ ADP + Orthophosphate + D-Alanyl-(R)-lactate  (system)
   Genes: PP_4346

80. L-lysine:[tRNA(Ile2)]-cytidine34 ligase (AMP-forming), EC 6.3.4.19
   ATP + L-Lysine + [tRNA(Ile2)]-cytidine34 ⇌ H2O + Diphosphate + AMP + [tRNA(Ile2)]-lysidine34  (system)
   Genes: PP_1608

81. CMP-3-deoxy-D-manno-oct-2-ulosonate:(KDO)2-lipid IVA 3-deoxy-D-manno-oct-2-ulosonate transferase [(2->8) glycosidic bond-forming], EC 2.4.99.14
   CMP-3-deoxy-D-manno-octulosonate + Di[3-deoxy-D-manno-octulosonyl]-lipid IV(A) ⇌ CMP + alpha-Kdo-(2->8)-alpha-Kdo-(2->4)-alpha-Kdo-(2->6)-lipid IVA  (system)
   Genes: PP_4928

82. D-glycero-D-manno-heptose 7-phosphate aldose-ketose-isomerase, EC 5.3.1.28
   Sedoheptulose 7-phosphate ⇌ D-glycero-D-manno-Heptose 7-phosphate  (system)
   Genes: PP_1323

83. 4-amino-4-deoxy-alpha-L-arabinopyranosyl ditrans,octacis-undecaprenyl phosphate:lipid IVA 4-amino-4-deoxy-beta-L-arabinopyranosyltransferase, EC 2.4.2.43
   2,3,2'3'-Tetrakis(3-hydroxytetradecanoyl)-D-glucosaminyl-1,6-beta-D-glucosamine 1,4'-bisphosphate + Undecaprenyl phosphate alpha-L-Ara4N ⇌ di-trans,poly-cis-Undecaprenyl phosphate + Lipid IIA  (system)
   Genes: PP_0033

84. UDP-N-acetyl-D-glucosamine:undecaprenyl-phosphate N-acetyl-D-glucosamine phosphotransferase, EC 2.7.8.33
   UDP-N-acetyl-alpha-D-glucosamine + di-trans,poly-cis-Undecaprenyl phosphate ⇌ UMP + N-Acetyl-D-glucosaminyldiphosphoundecaprenol  (system)
   Genes: PP_1804

85. UDP-glucose:ditrans,octacis-undecaprenyl-phosphate glucose phosphotransferase, EC 2.7.8.31
   UDP-glucose + di-trans,poly-cis-Undecaprenyl phosphate ⇌ UMP + alpha-D-Glucopyranosyl-diphospho-ditrans,octacis-undecaprenol  (system)
   Genes: PP_3142

86. 4-amino-4-deoxy-alpha-L-arabinopyranosyl ditrans,octacis-undecaprenyl phosphate:KDO2-lipid IVA 4-amino-4-deoxy-beta-L-arabinopyranosyltransferase, EC 2.4.2.43
   Di[3-deoxy-D-manno-octulosonyl]-lipid IV(A) + Undecaprenyl phosphate alpha-L-Ara4N ⇌ di-trans,poly-cis-Undecaprenyl phosphate + alpha-Kdo-(2->4)-alpha-Kdo-(2->6)-[4-P-L-Ara4N]-lipid IVA  (system)
   Genes: PP_0033

87. 4-amino-4-deoxy-alpha-L-arabinopyranosyl ditrans,octacis-undecaprenyl phosphate:KDO2-lipid A 4-amino-4-deoxy-alpha-L-arabinopyranosyltransferase, EC 2.4.2.43
   Di[3-deoxy-D-manno-octulosonyl]-lipid A + Undecaprenyl phosphate alpha-L-Ara4N ⇌ di-trans,poly-cis-Undecaprenyl phosphate + alpha-Kdo-(2->4)-alpha-Kdo-(2->6)-[4-P-L-Ara4N]-lipid A  (system)
   Genes: PP_0033

88. ditrans,octacis-undecaprenyl-diphosphate:KDO2-lipid-A phosphotransferase, EC 2.7.4.29
   di-trans,poly-cis-Undecaprenyl diphosphate + Di[3-deoxy-D-manno-octulosonyl]-lipid A ⇌ di-trans,poly-cis-Undecaprenyl phosphate + KDO2-lipid A 1-diphosphate  (system)
   Genes: PP_0251

89. glutaryl-CoA:electron-transfer flavoprotein 2,3-oxidoreductase, EC 1.3.8.6
   Glutaryl-CoA + Electron-transferring flavoprotein ⇌ Glutaconyl-1-CoA + Reduced electron-transferring flavoprotein  (system)
   Genes: PP_0158

90. tRNA(adenine34) aminohydrolase, EC 3.5.4.33
   H2O + tRNA adenine ⇌ Ammonia + tRNA hypoxanthine  (system)
   Genes: PP_1035

91. succinyl-CoA:(R)-citramalate CoA-transferase, EC 2.8.3.20
   Succinyl-CoA + (R)-2-Methylmalate ⇌ Succinate + (3R)-Citramalyl-CoA  (system)
   Genes: PP_1475 or PP_0159 or PP_3393 or PP_3001

92. succinyl-CoA:(R)-malate CoA-transferase, EC 2.8.3.20
   Succinyl-CoA + (R)-Malate ⇌ Succinate + (R)-Malyl-CoA  (system)
   Genes: PP_1475 or PP_0159 or PP_3393 or PP_3001

93. 4-Trimethylammoniobutanoyl-CoA:L-carnitine CoA-transferase, EC 2.8.3.21
   L-Carnitine + 4-Trimethylammoniobutanoyl-CoA ⇌ 4-Trimethylammoniobutanoate + L-Carnitinyl-CoA  (system)
   Genes: PP_3393

94. (E)-4-(trimethylammonio)but-2-enoyl-CoA:L-carnitine CoA-transferase, EC 2.8.3.21
   L-Carnitine + (E)-4-(Trimethylammonio)but-2-enoyl-CoA ⇌ (E)-4-(Trimethylammonio)but-2-enoate + L-Carnitinyl-CoA  (system)
   Genes: PP_3393

95. L-carnitinyl-CoA hydro-lyase [(E)-4-(trimethylammonio)but-2-enoyl-CoA-forming], EC 4.2.1.149
   L-Carnitinyl-CoA ⇌ H2O + (E)-4-(Trimethylammonio)but-2-enoyl-CoA  (system)
   Genes: PP_4030

96. L-threonylcarbamoyladenylate:adenine in tRNA N6-L-threonylcarbamoyltransferase, EC 2.3.1.234
   tRNA adenine + L-Threonylcarbamoyladenylate ⇌ AMP + N6-L-Threonylcarbamoyladenine in tRNA  (system)
   Genes: PP_0390

97. ATP:alpha-D-Man-(1->2)-alpha-D-Man-(1->2)-alpha-D-Man-(1->3)-alpha-D-Man-(1->3)-[alpha-D-Man-(1->2)-alpha-D-Man-(1->2)-alpha-D-Man-(1->3)-alpha-D-Man-(1->3)]n-alpha-D-Man-(1->3)-alpha-D-Man-(1->3)-alpha-D-GlcNAc-diphospho-ditrans,octacis-undecaprenol 3-phosphotransferase, EC 2.7.1.181
   ATP + alpha-D-Man-(1->2)-alpha-D-Man-(1->2)-alpha-D-Man-(1->3)-alpha-D-Man-(1->3)-[alpha-D-Man-(1->2)-alpha-D-Man-(1->2)-alpha-D-Man-(1->3)-alpha-D-Man-(1->3)]n-alpha-D-Man-(1->3)-alpha-D-Man-(1->3)-alpha-D-GlcNAc-diphospho-ditrans,octacis-undecaprenol ⇌ ADP + 3-O-Phospho-alpha-D-Man-(1->2)-alpha-D-Man-(1->2)-alpha-D-Man-(1->3)-alpha-D-Man-(1->3)-[alpha-D-Man-(1->2)-alpha-D-Man-(1->2)-alpha-D-Man-(1->3)-alpha-D-Man-(1->3)]n-alpha-D-Man-(1->3)-alpha-D-Man-(1->3)-alpha-D-GlcNAc-diphospho-ditrans,octacis-undecaprenol  (system)
   Genes: PP_1780

98. 6-deoxy-6-sulfo-D-glucopyranose aldose-ketose-isomerase, EC 5.3.1.31
   Sulfoquinovose ⇌ 6-Deoxy-6-sulfo-D-fructose  (system)
   Genes: PP_1014

99. 5'-triphospho-[mRNA] diphosphatase, EC 3.6.1.-
   H2O + 5'-Triphospho-[mRNA] ⇌ Diphosphate + 5'-Phospho-[mRNA]  (system)
   Genes: PP_5146

100. L-allo-threonine:NADP+ 3-oxidoreductase (decarboxylating), EC 1.1.1.381
   NADP+ + L-Allothreonine ⇌ NADPH + CO2 + H+ + Aminoacetone  (system)
   Genes: PP_4862 or PP_0488

101. ATP:HCO3- phosphotransferase, EC 6.3.5.5
   ATP + HCO3- ⇌ ADP + Carboxyphosphate  (system)
   Genes: PP_4723 or PP_4724

102. R10949, EC 6.3.5.5
   Ammonia + Carboxyphosphate ⇌ Orthophosphate + Carbamate  (system)
   Genes: PP_4723 or PP_4724

103. L-allo-isoleucine:[peptidyl-carrier protein] ligase (AMP-forming), EC 6.2.1.46
   ATP + L-allo-Isoleucine + Peptidyl-carrier protein ⇌ Diphosphate + AMP + L-allo-Isoleucyl-[peptidyl-carrier protein]  (system)
   Genes: PP_4243 or PP_4219

104. NADH phosphohydrolase, EC 3.6.1.22
   H2O + NADH ⇌ AMP + NMNH  (system)
   Genes: PP_4029

105. nucleoside-3',5'-bisphosphate 3'-phosphohydrolase, EC 3.1.3.97
   H2O + Nucleoside 3',5'-bisphosphate ⇌ Orthophosphate + Nucleoside 5'-phosphate  (system)
   Genes: PP_4500

106. dimethylallyl-phosphate:FMNH2 prenyltransferase, EC 2.5.1.129
   Reduced FMN + Dimethylallyl phosphate ⇌ Orthophosphate + Prenylated FMNH2  (system)
   Genes: PP_0548

107. CTP:8-amino-3,8-dideoxy-D-manno-octulosonate cytidylyltransferase, EC 2.7.7.90
   CTP + 8-Amino-3,8-dideoxy-D-manno-octulosonate ⇌ Diphosphate + CMP-8-amino-3,8-dideoxy-beta-D-manno-octulosonate  (system)
   Genes: PP_1902

108. phosphatidylethanolamine:Kdo2-lipid-A ethanolaminephosphotransferase, EC 2.7.8.43
   Phosphatidylethanolamine + Di[3-deoxy-D-manno-octulosonyl]-lipid A ⇌ Diacylglycerol + Kdo2-lipid A 1-(2-aminoethyl diphosphate)  (system)
   Genes: PP_4592 or PP_0024

109. phosphatidylethanolamine:Kdo2-lipid-A ethanolaminephosphotransferase, EC 2.7.8.43
   Phosphatidylethanolamine + Di[3-deoxy-D-manno-octulosonyl]-lipid A ⇌ Diacylglycerol + Kdo2-lipid A 4'-(2-aminoethyl diphosphate)  (system)
   Genes: PP_4592 or PP_0024

110. phosphatidylethanolamine:Kdo2-lipid-A-1-(2-aminoethyl diphosphate) ethanolaminephosphotransferase, EC 2.7.8.43
   Phosphatidylethanolamine + Kdo2-lipid A 1-(2-aminoethyl diphosphate) ⇌ Diacylglycerol + Kdo2-lipid A 1,4'-bis(2-aminoethyl diphosphate)  (system)
   Genes: PP_4592 or PP_0024

111. ATP:4-hydroxybenzoate adenylyltransferase, EC 2.7.7.98
   ATP + 4-Hydroxybenzoate ⇌ Diphosphate + 4-Hydroxybenzoyl adenylate  (system)
   Genes: PP_4243

112. Ferrocytochrome-c:oxygen oxidoreductase, EC 1.7.2.1, 1.9.3.1
   Oxygen + 4 H+ + 4 Ferrocytochrome c ⇌ 2 H2O + 4 Ferricytochrome c  (system)
   Genes: PP_0104 or PP_0813 or PP_0103 or PP_0106

113. nitrite:(acceptor) oxidoreductase, EC 1.7.99.4
   H2O + Nitrite + 2 Ferricytochrome c ⇌ 2 H+ + 2 Ferrocytochrome c + Nitrate  (system)
   Genes: PP_2185 or PP_1703 or PP_0489

114. AMP,sulfite:(acceptor) oxidoreductase, EC 1.8.99.2
   AMP + 2 Ferricytochrome c + Selenite ⇌ 2 Ferrocytochrome c + Adenylylselenate  (system)
   Genes: PP_0205

115. 2-propyn-1-ol:cytochrome-c oxidoreductase, EC 1.1.2.8
   2 Ferricytochrome c + 2-Propyn-1-ol ⇌ 2 H+ + 2 Ferrocytochrome c + 2-Propynal  (system)
   Genes: PP_2679 or PP_2674

116. 2-Propyn-1-al:NAD+ oxidoreductase, EC 1.2.1.3
   H2O + NAD+ + 2-Propynal ⇌ NADH + H+ + Propynoate  (system)
   Genes: PP_2487 or PP_3646 or PP_1948 or PP_0708 or PP_5372 or PP_2694 or PP_5120 or PP_5258

117. ATP:adenylylsulfate 3'-phosphotransferase, EC 2.7.1.25
   ATP + Adenylylselenate ⇌ ADP + 3'-Phosphoadenylylselenate  (system)
   Genes: PP_1304

118. biotin-carboxyl-carrier-protein:carbon-dioxide ligase (ADP-forming), EC 6.3.4.14
   ATP + HCO3- + Holo-[carboxylase] ⇌ ADP + Orthophosphate + Carboxybiotin-carboxyl-carrier protein  (system)
   Genes: PP_4067 or PP_5347 or PP_0558

119. carboxybiotin-carboxyl-carrier-protein:acetyl-CoA carboxytransferase, EC 6.4.1.2
   Acetyl-CoA + Carboxybiotin-carboxyl-carrier protein ⇌ Malonyl-CoA + Holo-[carboxylase]  (system)
   Genes: PP_1607 or PP_1996

120. L-glutamate:ferredoxin oxidoreductase (deaminating), EC 1.4.7.1
   H2O + L-Glutamate + 2 Oxidized ferredoxin ⇌ Ammonia + 2-Oxoglutarate + 2 H+ + 2 Reduced ferredoxin  (system)
   Genes: PP_5076

121. (2S,3S)-3-methylphenylalanine:2-oxoglutarate aminotransferase, EC 2.6.1.57, 2.6.1.107
   2-Oxoglutarate + (2S,3S)-3-Methylphenylalanine ⇌ L-Glutamate + (3S)-2-Oxo-3-phenylbutanoate  (system)
   Genes: PP_1972 or PP_3590

Genes: PP_1403, PP_0104, PP_0813, PP_0103, PP_0106, PP_3819, PP_0100, PP_0261, PP_4500, PP_1251, PP_2925, PP_0751, PP_4456, PP_3260, PP_1105, PP_4274, PP_4968, PP_1464, PP_1751, PP_5351, PP_1022, PP_4042, PP_0205, PP_2185, PP_1703, PP_0489, PP_4617, PP_3926, PP_4038, PP_4037, PP_5366, PP_4187, PP_4404, PP_0555, PP_4402, PP_0554, PP_0339, PP_1914, PP_2783, PP_1946, PP_1953, PP_3073, PP_2784, PP_4121, PP_4122, PP_4123, PP_2184, PP_4124, PP_4125, PP_4129, PP_2230, PP_4130, PP_4131, PP_0659, PP_2487, PP_3646, PP_1948, PP_0708, PP_5372, PP_2694, PP_5120, PP_5258, PP_3129, PP_0501, PP_1785, PP_4680, PP_1157, PP_3365, PP_4679, PP_5118, PP_4907, PP_4655, PP_4656, PP_2518, PP_4571, PP_1654, PP_1113, PP_3720, PP_1644, PP_0833, PP_4005, PP_3535, PP_4659, PP_2932, PP_4897, PP_4067, PP_5347, PP_0558, PP_1607, PP_1996, PP_4678, PP_3492, PP_2216, PP_3725, PP_4967, PP_5210, PP_2988, PP_4760, PP_2528, PP_1304, PP_4594, PP_4976, PP_2679, PP_2674, PP_3282, PP_3755, PP_3491, PP_3284, PP_4030, PP_1412, PP_3732, PP_0402, PP_0563, PP_4959, PP_1494, PP_3761, PP_1411, PP_2097, PP_0129, PP_3932, PP_0798, PP_3348, PP_0216, PP_2413, PP_4405, PP_2505, PP_4670, PP_3242, PP_1155, PP_4014, PP_1804, PP_2368, PP_3671, PP_1983, PP_2258, PP_3319, PP_0386, PP_0672, PP_0218, PP_0337, PP_0914, PP_3581, PP_1154, PP_5263, PP_1144, PP_3182, PP_1761, PP_3711, PP_0131, PP_3435, PP_1520, PP_1912, PP_0391, PP_0394, PP_4697, PP_0812, PP_0814, PP_5270, PP_4434, PP_3596, PP_4311, PP_4346, PP_1608, PP_3142, PP_5011, PP_4928, PP_1323, PP_0033, PP_0158, PP_5076, PP_1035, PP_1475, PP_0159, PP_3393, PP_3001, PP_0390, PP_1197, PP_1780, PP_1014, PP_0734, PP_1827, PP_5146, PP_1972, PP_3590, PP_4862, PP_0488, PP_1735, PP_4723, PP_4724, PP_4243, PP_4219, PP_4029, PP_1680, PP_1681, PP_0251, PP_0548, PP_1902, PP_0842, PP_2435, PP_4350, PP_1529, PP_4006, PP_4592, PP_0024